Cysteine and methionine metabolism in Fructilactobacillus fructivorans
Subsystem of Lactobacillus fructivorans strain DSM 20350 (Tjmoutinho/Lactobacillus), a genome-scale metabolic model of Fructilactobacillus fructivorans. It holds 5 reactions and 5 genes.
The model file names no subsystems; reactions are grouped by the subsystem or pathway that their identifiers have in BiGG, VMH, KEGG or MetaCyc, so a group may be only a fragment of its pathway.

- H2O + 5-Methylthioadenosine <-> Adenine + 5-Methylthio-D-ribose in the cytosol. Methylthioadenosine methylthioribohydrolase (EC 3.2.2.16, 3.2.2.9), encoded by 1614_._10_._peg_._538 and 1614_._10_._peg_._538.
- H2O + S-Adenosyl-homocysteine <-> Adenine + S-Ribosylhomocysteine in the cytosol. S-Adenosyl-L-homocysteine homocysteinylribohydrolase (EC 3.2.2.9), encoded by 1614_._10_._peg_._538 and 1614_._10_._peg_._538.
- H2O + L-Cysteine -> NH3 + Pyruvate + H+ + H2S in the cytosol. L-Cysteine hydrogen-sulfide-lyase (deaminating; pyruvate-forming) (EC 4.1.99.1, 4.4.1.1, 4.4.1.28), encoded by 1614_._10_._peg_._893.
- H2O + ATP + L-Methionine -> Phosphate + PPi + S-Adenosyl-L-methionine + H+ in the cytosol. ATP:L-methionine S-adenosyltransferase (EC 2.5.1.6), encoded by 1614_._10_._peg_._394.
- NAD + 3-Mercaptolactate <-> NADH + H+ + Mercaptopyruvate in the cytosol. 3-Mercaptolactate:NAD+ oxidoreductase (EC 1.1.1.27), encoded by 1614_._10_._peg_._1043 or 1614_._10_._peg_._894.